Lactobacillus sakei strain RI-499 (Tjmoutinho/Lactobacillus): Butanoate metabolism
Organism: Latilactobacillus sakei
3 reactions and 2 genes.
The model file names no subsystems; reactions are grouped by the subsystem or pathway that their identifiers have in BiGG, VMH, KEGG or MetaCyc, so a group may be only a fragment of its pathway.

- NAD + BDOH ⇌ NADH + H+ + ACTN in the cytosol. (R,R)-Butane-2,3-diol:NAD+ oxidoreductase (EC 1.1.1.4), encoded by 1599__SBML_DOT@SBML_DOT__peg_._563.
- ACTN ⇌ (S)-Acetoin in the cytosol. (R)-Acetoin racemase (EC 5.1.2.4), encoded by 1599__SBML_DOT@SBML_DOT__peg_._1793.
- NAD + ACTN ⇌ NADH + H+ + DTYL in the cytosol. Acetoin:NAD+ oxidoreductase (EC 1.1.1.-, 1.1.1.304, 1.1.1.5), encoded by 1599__SBML_DOT@SBML_DOT__peg_._563.